L_lactis_310 (DriesClose/Validation-PaRMMoSaHN): capsiconiate biosynthesis
Organism: an organism or community that the file does not name
7 reactions and 2 genes.

1. 4-Hydroxycinnamyl aldehyde:NADP+ oxidoreductase (CoA-hydroxycinnamoylating), EC 1.2.1.44
   H+ + NADPH + 4-Coumaroyl-CoA ⇌ NADP + CoA + p-Coumaraldehyde  (cytosol)
   Genes: MAHDIM_08260

2. Caffeic aldehyde:NADP+ oxidoreductase (CoA-caffeoylating), EC 1.2.1.44
   NADP + CoA + Caffeyl aldehyde ⇌ H+ + NADPH + Caffeoyl-CoA  (cytosol)
   Genes: MAHDIM_08260

3. sinapoyl aldehyde:NADP+ oxidoreductase (CoA-sinapoylating), EC 1.2.1.44
   H+ + NADPH + Sinapoyl-CoA ⇌ NADP + CoA + Sinapaldehyde  (cytosol)
   Genes: MAHDIM_08260

4. cinnamaldehyde:NADP+ oxidoreductase (CoA-cinnamoylating), EC 1.2.1.44
   NADP + CoA + Cinnamaldehyde ⇌ H+ + NADPH + Cinnamoyl-CoA  (cytosol)
   Genes: MAHDIM_08260

5. coniferyl alcohol:NADP+ oxidoreductase, EC 1.1.1.195
   NADP + Coniferol ⇌ H+ + NADPH + Ferulaldehyde  (cytosol)
   Genes: MAHDIM_12250

6. Coniferyl aldehyde:NADP+ oxidoreductase (CoA-feruloylating), EC 1.2.1.44
   NADP + CoA + Ferulaldehyde ⇌ H+ + NADPH + Feruloyl-CoA  (cytosol)
   Genes: MAHDIM_08260

7. cinnamaldehyde:NADP+ oxidoreductase (CoA-cinnamoylating), EC 1.2.1.44
   NADPH + 5-Hydroxyferuloyl-CoA ⇌ NADP + CoA + 5-Hydroxyconiferaldehyde  (cytosol)
   Genes: MAHDIM_08260